A KEGG organism pathway
Organism: Etheostoma spectabile (orangethroat darter) (Eukaryotes > Animals > Fishes > other Teleostei) (part 10 of 13)
Genes are placed on KEGG's reference pathway by orthology. The organism may not use every step.

Further reactions:
Sialyl T antigen <=> (Gal)1 (GalNAc)1 (Neu5Ac)2 (Ser/Thr)1. CMP-N-acetylneuraminate + Sialyl T antigen <=> CMP + G00027 (R05914, EC 2.4.3.3, 2.4.3.7). Catalysed by N-acetylgalactosaminide alpha-2,6-sialyltransferase (sialyltransferase 7C): st6galnac3 (116698557); N-acetylgalactosaminide alpha-2,6-sialyltransferase (sialyltransferase 7D): st6galnac4 (116703844); alpha-N-acetylgalactosaminide alpha-2,6-sialyltransferase (sialyltransferase 7A): st6galnac1 (116671746); alpha-N-acetylgalactosaminide alpha-2,6-sialyltransferase (sialyltransferase 7B): st6galnac (116671013).
(GalNAc)1 (GlcNAc)1 (Ser/Thr)1 <=> (Gal)1 (GalNAc)1 (GlcNAc)1 (Ser/Thr)1. UDP-D-galactose + G00031 <=> UDP + G00032 (R07628, EC 2.4.1.-). Catalysed by beta-1,4-galactosyltransferase 5: b4galt5.
Biotin <=> Biotinyl-5'-AMP. ATP + Biotin <=> Diphosphate + Biotinyl-5'-AMP (R01074, EC 6.3.4.10, 6.3.4.11, 6.3.4.15, 6.3.4.9). Catalysed by biotin---protein ligase: hlcs (116700468).
Biotinyl-5'-AMP <=> Holo-[carboxylase]. Biotinyl-5'-AMP + Apo-[carboxylase] <=> AMP + Holo-[carboxylase] (R05145, EC 6.3.4.10, 6.3.4.11, 6.3.4.15, 6.3.4.9). Catalysed by biotin---protein ligase: hlcs.
HCO3- <=> CO2. HCO3- + H+ <=> CO2 + H2O (R10092, EC 4.2.1.1). Catalysed by carbonic anhydrase: ca14 (116690805), 116691158, ca6 (116692354), ca5a (116694114), ca12 (116694508), ca7 (116697925), ca8 (116699036); carbonic anhydrase 2: 116672106, cahz (116699663); carbonic anhydrase 4: 116671413, ca15b (116671414), ca4b (116686172), ca4a (116700068), 116700069, ca4c (116700672).
Starch <=> alpha-D-Glucose. Starch + H2O <=> D-Glucose + Starch (R01790, EC 3.2.1.3). Catalysed by maltase-glucoamylase: si.
Starch <=> Dextrin. Starch <=> Dextrin + Maltose (R02112, EC 3.2.1.1). Catalysed by alpha-amylase: amy2a (116699499).
Maltodextrin <=> Maltose. Maltodextrin + H2O <=> Maltose (R11262, EC 3.2.1.1). Catalysed by alpha-amylase: amy2a.
Maltose <=> D-Glucose. Maltose + H2O <=> 2 D-Glucose (R00028, EC 3.2.1.20). Catalysed by maltase-glucoamylase: si; lysosomal alpha-glucosidase: gaa2, gaa; neutral alpha-glucosidase C: ganc.
S-Adenosyl-L-homocysteine <=> S-Adenosyl-L-methionine. S-Adenosyl-L-methionine + Glycine <=> S-Adenosyl-L-homocysteine + Sarcosine (R00367, EC 2.1.1.20). Catalysed by glycine N-methyltransferase: gnmt (116669936).
6-Pyruvoyltetrahydropterin <=> 6-Lactoyl-5,6,7,8-tetrahydropterin. 6-Lactoyl-5,6,7,8-tetrahydropterin + NADP+ <=> 6-Pyruvoyltetrahydropterin + NADPH + H+ (R04285, EC 1.1.1.184, 1.1.1.21). Catalysed by aldehyde reductase: akr1b1.2; carbonyl reductase 1: cbr1 (116705075).
6-Lactoyl-5,6,7,8-tetrahydropterin <=> Tetrahydrobiopterin. Tetrahydrobiopterin + NADP+ <=> 6-Lactoyl-5,6,7,8-tetrahydropterin + NADPH + H+ (R01813, EC 1.1.1.153). Catalysed by sepiapterin reductase: spra.
Tetrahydrobiopterin <=> Dihydrobiopterin. Dihydrobiopterin + NADH + H+ <=> Tetrahydrobiopterin + NAD+ (R01793, EC 1.5.1.34). Catalysed by dihydropteridine reductase: qdpra (116696945).
7,8-Dihydrobiopterin <=> Sepiapterin. 7,8-Dihydrobiopterin + NADP+ <=> Sepiapterin + NADPH + H+ (R02975, EC 1.1.1.153, 1.1.1.184). Catalysed by sepiapterin reductase: spra; carbonyl reductase 1: cbr1.
Tetrahydrobiopterin <=> Dihydrobiopterin. Dihydrobiopterin + NADPH + H+ <=> Tetrahydrobiopterin + NADP+ (R01794, EC 1.5.1.34). Catalysed by dihydropteridine reductase: qdpra.
Tetrahydrobiopterin <=> 4a-Hydroxytetrahydrobiopterin. L-Phenylalanine + Tetrahydrobiopterin + Oxygen <=> L-Tyrosine + 4a-Hydroxytetrahydrobiopterin (R07211, EC 1.14.16.1). Catalysed by phenylalanine-4-hydroxylase: pah.
4a-Hydroxytetrahydrobiopterin <=> Dihydrobiopterin. 4a-Hydroxytetrahydrobiopterin <=> Dihydrobiopterin + H2O (R04734, EC 4.2.1.96). Catalysed by 4a-hydroxytetrahydrobiopterin dehydratase: pcbd1 (116683581), 116700745.
Tetrahydrobiopterin <=> 4a-Hydroxytetrahydrobiopterin. L-Tyrosine + Tetrahydrobiopterin + Oxygen <=> 3,4-Dihydroxy-L-phenylalanine + 4a-Hydroxytetrahydrobiopterin (R07212, EC 1.14.16.2). Catalysed by tyrosine 3-monooxygenase: th2, th.
Tetrahydrobiopterin <=> 4a-Hydroxytetrahydrobiopterin. L-Tryptophan + Tetrahydrobiopterin + Oxygen <=> 5-Hydroxy-L-tryptophan + 4a-Hydroxytetrahydrobiopterin (R07213, EC 1.14.16.4). Catalysed by tryptophan 5-monooxygenase: 116679171, 116686028, tph1a.
Tetrahydrobiopterin <=> 6-(1'-Hydroxy-2'-oxopropyl)-tetrahydropterin. Tetrahydrobiopterin + NADP+ <=> 6-(1'-Hydroxy-2'-oxopropyl)-tetrahydropterin + NADPH + H+ (R11764, EC 1.1.1.21). Catalysed by aldehyde reductase: akr1b1.2.
6-(1'-Hydroxy-2'-oxopropyl)-tetrahydropterin <=> 6-Pyruvoyltetrahydropterin. 6-(1'-Hydroxy-2'-oxopropyl)-tetrahydropterin + NADP+ <=> 6-Pyruvoyltetrahydropterin + NADPH + H+ (R11763, EC 1.1.1.153). Catalysed by sepiapterin reductase: spra.
Tetrahydrobiopterin <=> 7,8-Dihydrobiopterin. Tetrahydrobiopterin + NADP+ <=> 7,8-Dihydrobiopterin + NADPH + H+ (R11765, EC 1.5.1.3). Catalysed by dihydrofolate reductase: dhfr, zgc:153031.
Naringenin <=> Naringenin 7-O-beta-D-glucoside. Naringenin 7-O-beta-D-glucoside + H2O <=> Naringenin + beta-D-Glucose (R13081, EC 3.2.1.21). Catalysed by beta-glucosidase: gba3.
N-Acetylneuraminate <=> N-Acetyl-D-mannosamine. N-Acetylneuraminate <=> N-Acetyl-D-mannosamine + Pyruvate (R01811, EC 4.1.3.3). Catalysed by N-acetylneuraminate lyase: npl (116694913).
Tyramine <=> 4-Hydroxyphenylacetaldehyde. Tyramine + H2O + Oxygen <=> 4-Hydroxyphenylacetaldehyde + Ammonia + Hydrogen peroxide (R02382, EC 1.4.3.21, 1.4.3.4). Catalysed by monoamine oxidase: maoa, si:ch211-127i16.2; primary-amine oxidase: 116675329, 116703269.
Very-long-chain acyl-CoA <=> Very-long-chain trans-2,3-dehydroacyl-CoA. Very-long-chain acyl-CoA + NADP+ <=> Very-long-chain trans-2,3-dehydroacyl-CoA + NADPH + H+ (R10828, EC 1.3.1.93). Catalysed by very-long-chain enoyl-CoA reductase: 116685834, tecrb (116700247), tecra (116703687).
1,3-Diaminopropane <=> 3-Aminopropanal. 1,3-Diaminopropane + Oxygen + H2O <=> 3-Aminopropanal + Ammonia + Hydrogen peroxide (R03139, EC 1.4.3.21). Catalysed by primary-amine oxidase: 116675329, 116703269.
(S)-4-Hydroxymandelonitrile <=> Dhurrin. Dhurrin + H2O <=> (S)-4-Hydroxymandelonitrile + beta-D-Glucose (R10035, EC 3.2.1.21). Catalysed by beta-glucosidase: gba3.
Sphinganine <=> Sphinganine 1-phosphate. ATP + Sphinganine <=> ADP + Sphinganine 1-phosphate (R02976, EC 2.7.1.91). Catalysed by sphingosine kinase: sphk2, 116702787, sphk1.
Sphinganine 1-phosphate <=> Ethanolamine phosphate. Sphinganine 1-phosphate <=> Ethanolamine phosphate + Hexadecanal (R02464, EC 4.1.2.27). Catalysed by sphinganine-1-phosphate aldolase: sgpl1.
Ethanolamine phosphate <=> Acetaldehyde. Ethanolamine phosphate + H2O <=> Acetaldehyde + Ammonia + Orthophosphate (R00748, EC 4.2.3.2). Catalysed by ethanolamine-phosphate phospho-lyase: etnppl (116686035).
Sphinganine <=> Dihydroceramide. Dihydroceramide + H2O <=> Fatty acid + Sphinganine (R06518, EC 3.5.1.23). Catalysed by dihydroceramidase: acer3 (116701067); acid ceramidase: asah1b.
Sphinganine <=> Sphinganine 1-phosphate. Sphinganine 1-phosphate + H2O <=> Sphinganine + Orthophosphate (R06520, EC 3.1.3.4). Catalysed by phospholipid phosphatase: plpp2a, 116689883, plpp3, plpp2b, 116699224, 116700449, ppap2d, plpp1a; sphingosine-1-phosphate phosphatase 1: 116706552; sphingosine-1-phosphate phosphotase 2: sgpp2 (116673003).
Phytosphingosine <=> Phytoceramide. Phytoceramide + H2O <=> Fatty acid + Phytosphingosine (R06528, EC 3.5.1.23). Catalysed by acid ceramidase: asah1b.
N-Acylsphingosine <=> Ceramide 1-phosphate. ATP + N-Acylsphingosine <=> ADP + Ceramide 1-phosphate (R01495, EC 2.7.1.138). Catalysed by ceramide kinase: cerk (116673161), zgc:158263 (116692903), 116693733.
N-Acylsphingosine <=> Sphingosine. Acyl-CoA + Sphingosine <=> CoA + N-Acylsphingosine (R01496, EC 2.3.1.291, 2.3.1.297, 2.3.1.298, 2.3.1.299). Catalysed by sphingoid base N-stearoyltransferase: cers1; sphingoid base N-palmitoyltransferase: cers5, 116693172, cers6; very-long-chain ceramide synthase: 116690807, 116695480, 116699423, cers2a; very-long-chain ceramide synthase / ultra-long-chain ceramide synthase: 116684187, cers3b, cers3a.
Sphingosine <=> Psychosine. UDP-alpha-D-galactose + Sphingosine <=> UDP + Psychosine (R01928, EC 2.4.1.47). Catalysed by ceramide galactosyltransferase: ugt8.
Sphingosine <=> Sphingosine 1-phosphate. Sphingosine 1-phosphate + H2O <=> Sphingosine + Orthophosphate (R06521, EC 3.1.3.4). Catalysed by phospholipid phosphatase: plpp2a, 116689883, plpp3, plpp2b, 116699224, 116700449, ppap2d, plpp1a; sphingosine-1-phosphate phosphatase 1: 116706552; sphingosine-1-phosphate phosphotase 2: sgpp2.
Sphingosine <=> Psychosine. Psychosine + H2O <=> D-Galactose + Sphingosine (R13179, EC 3.2.1.46). Catalysed by galactosylceramidase: galcb (116670208).
N-Acylsphingosine <=> Glucosylceramide. Glucosylceramide + H2O <=> D-Glucose + N-Acylsphingosine (R01498, EC 3.2.1.45). Catalysed by glucosylceramidase: gba1 (116691359); non-lysosomal glucosylceramidase: gba2 (116706995).
N-Acylsphingosine <=> Sphingomyelin. Sphingomyelin + H2O <=> N-Acylsphingosine + Choline phosphate (R02541, EC 3.1.4.12). Catalysed by sphingomyelin phosphodiesterase: smpd1 (116701016); sphingomyelin phosphodiesterase 2: smpd2b (116687881); sphingomyelin phosphodiesterase 3: smpd5 (116691791), 116693390, 116693391; ectonucleotide pyrophosphatase/phosphodiesterase family member 7: 116703497.
N-Acylsphingosine <=> Galactosylceramide. Galactosylceramide + H2O <=> D-Galactose + N-Acylsphingosine (R03617, EC 3.2.1.46). Catalysed by galactosylceramidase: galcb.
Galactosylceramide <=> GM4. Galactosylceramide + N-Acetylneuraminate <=> GM4 + H2O (R04018, EC 3.2.1.18). Catalysed by sialidase-1: neu1 (116702023); sialidase-2/3/4: neu4 (116677643), 116700336.
Galactosylceramide <=> Sulfatide. Sulfatide + H2O <=> Galactosylceramide + Sulfate (R04856, EC 3.1.6.8). Catalysed by arylsulfatase A: arsa (116694782).
N-Acylsphingosine <=> Ceramide 1-phosphate. Ceramide 1-phosphate + H2O <=> N-Acylsphingosine + Orthophosphate (R06522, EC 3.1.3.4). Catalysed by phospholipid phosphatase: plpp2a, 116689883, plpp3, plpp2b, 116699224, 116700449, ppap2d, plpp1a; sphingosine-1-phosphate phosphatase 1: 116706552; sphingosine-1-phosphate phosphotase 2: sgpp2.
N-Acylsphingosine <=> Sphingomyelin. N-Acylsphingosine + Phosphatidylcholine <=> Sphingomyelin + 1,2-Diacyl-sn-glycerol (R08969, EC 2.7.8.27). Catalysed by sphingomyelin synthase / ceramide phosphoethanolamine synthase / phosphatidylethanolamine phospholipase C: sgms2a (116670528), sgms1a (116705374).
S-(Hydroxymethyl)glutathione <=> S-Formylglutathione. S-(Hydroxymethyl)glutathione + NAD+ <=> S-Formylglutathione + NADH + H+ (R06983, EC 1.1.1.284). Catalysed by S-(hydroxymethyl)glutathione dehydrogenase / alcohol dehydrogenase: 116669932, 116669933, 116696518, 116696519.
S-Formylglutathione <=> Formate. S-Formylglutathione + H2O <=> Formate + Glutathione (R00527, EC 3.1.2.12). Catalysed by S-formylglutathione hydrolase: esd (116687411).
(GlcNAc)2 (Man)5 (Asn)1 <=> (GlcNAc)3 (Man)5 (Asn)1. UDP-N-acetyl-D-glucosamine + G00012 <=> UDP + G00013 (R05983, EC 2.4.1.101). Catalysed by alpha-1,3-mannosyl-glycoprotein beta-1,2-N-acetylglucosaminyltransferase: mgat1a (116691400), mgat1b (116702091).
(GalNAc)2 (GlcA)1 (S)2 <=> DWA-2. G12336 + H2O <=> DWA-2 + N-Acetylgalactosamine 4-sulfate (R07825, EC 3.2.1.35). Catalysed by hyaluronoglucosaminidase: 116672978, hyal2a, hyal2b, hyal1, si:dkey-72l14.3, hyal3, hyal4, hyal6, 116693756, 116693759.
Molybdoenzyme molybdenum cofactor <=> Thio-molybdenum cofactor. Molybdoenzyme molybdenum cofactor + L-Cysteine + Reduced acceptor + H+ <=> Thio-molybdenum cofactor + L-Alanine + H2O + Acceptor (R11583, EC 2.8.1.9). Catalysed by molybdenum cofactor sulfurtransferase: mocos (116675707).
Dopamine <=> 3,4-Dihydroxyphenylacetaldehyde. Dopamine + H2O + Oxygen <=> 3,4-Dihydroxyphenylacetaldehyde + Ammonia + Hydrogen peroxide (R04300, EC 1.4.3.21, 1.4.3.4). Catalysed by monoamine oxidase: maoa, si:ch211-127i16.2; primary-amine oxidase: 116675329, 116703269.
Dopamine <=> 3-Methoxytyramine. S-Adenosyl-L-methionine + Dopamine <=> S-Adenosyl-L-homocysteine + 3-Methoxytyramine (R04301, EC 2.1.1.6). Catalysed by catechol O-methyltransferase: tomt (116687076), comtb (116687335), 116696405.
3-Methoxytyramine <=> 3-Methoxy-4-hydroxyphenylacetaldehyde. 3-Methoxytyramine + H2O + Oxygen <=> 3-Methoxy-4-hydroxyphenylacetaldehyde + Hydrogen peroxide + Ammonia (R04890, EC 1.4.3.4). Catalysed by monoamine oxidase: maoa, si:ch211-127i16.2.
3-Methoxy-4-hydroxyphenylacetaldehyde <=> Homovanillate. 3-Methoxy-4-hydroxyphenylacetaldehyde + NAD+ + H2O <=> Homovanillate + NADH + H+ (R04888, EC 1.2.1.5). Catalysed by aldehyde dehydrogenase (NAD(P)+): aldh3b4, aldh3b1.
Homovanillate <=> 3,4-Dihydroxyphenylacetate. S-Adenosyl-L-methionine + 3,4-Dihydroxyphenylacetate <=> S-Adenosyl-L-homocysteine + Homovanillate (R03304, EC 2.1.1.6). Catalysed by catechol O-methyltransferase: tomt, comtb, 116696405.
3-Methoxy-4-hydroxyphenylacetaldehyde <=> Homovanillate. 3-Methoxy-4-hydroxyphenylacetaldehyde + NADP+ + H2O <=> Homovanillate + NADPH + H+ (R04889, EC 1.2.1.5). Catalysed by aldehyde dehydrogenase (NAD(P)+): aldh3b4, aldh3b1.
gamma-L-Glutamyl-L-cysteine <=> 5-Oxoproline + L-Cysteine (R02743, EC 4.3.2.9). Catalysed by gamma-glutamylcyclotransferase: ggctb (116691364), ggcta (116701262).
5-Oxoproline <=> L-Glutamate. ATP + 5-Oxoproline + 2 H2O <=> ADP + Orthophosphate + L-Glutamate (R00251, EC 3.5.2.9). Catalysed by 5-oxoprolinase (ATP-hydrolysing): oplah (116672345).
Propanoate <=> Propanoyl-CoA. ATP + Propanoate + CoA <=> AMP + Diphosphate + Propanoyl-CoA (R00925, EC 6.2.1.1, 6.2.1.17). Catalysed by acetyl-CoA synthetase: 116693032, acss2l, acss1; propionyl-CoA synthetase: acss3 (116673316).
D-Tagatose 6-phosphate <=> D-Tagatose 1,6-bisphosphate. D-Tagatose 6-phosphate + ATP <=> D-Tagatose 1,6-bisphosphate + ADP (R03236, EC 2.7.1.11). Catalysed by 6-phosphofructokinase 1: pfkpa, pfkmb, 116693243, pfkla, 116699378.
D-Tagatose 6-phosphate <=> D-Tagatose 1,6-bisphosphate. CTP + D-Tagatose 6-phosphate <=> CDP + D-Tagatose 1,6-bisphosphate (R03237, EC 2.7.1.11). Catalysed by 6-phosphofructokinase 1: pfkpa, pfkmb, 116693243, pfkla, 116699378.
D-Tagatose 6-phosphate <=> D-Tagatose 1,6-bisphosphate. UTP + D-Tagatose 6-phosphate <=> UDP + D-Tagatose 1,6-bisphosphate (R03238, EC 2.7.1.11). Catalysed by 6-phosphofructokinase 1: pfkpa, pfkmb, 116693243, pfkla, 116699378.
D-Tagatose 6-phosphate <=> D-Tagatose 1,6-bisphosphate. ITP + D-Tagatose 6-phosphate <=> IDP + D-Tagatose 1,6-bisphosphate (R03239, EC 2.7.1.11). Catalysed by 6-phosphofructokinase 1: pfkpa, pfkmb, 116693243, pfkla, 116699378.
D-myo-Inositol 1,4,5-trisphosphate <=> 1D-myo-Inositol 1,4-bisphosphate. D-myo-Inositol 1,4,5-trisphosphate + H2O <=> 1D-myo-Inositol 1,4-bisphosphate + Orthophosphate (R03394, EC 3.1.3.56). Catalysed by inositol polyphosphate 5-phosphatase INPP5A: inpp5l, inpp5a; inositol polyphosphate 5-phosphatase INPP5J/K: inpp5ka, 116678347, inpp5jb, inpp5kb.
1D-myo-Inositol 1,4-bisphosphate <=> myo-Inositol 4-phosphate. 1D-myo-Inositol 1,4-bisphosphate + H2O <=> myo-Inositol 4-phosphate + Orthophosphate (R03393, EC 3.1.3.57). Catalysed by inositol polyphosphate 1-phosphatase: inpp1.
myo-Inositol 4-phosphate <=> myo-Inositol. myo-Inositol 4-phosphate + H2O <=> myo-Inositol + Orthophosphate (R01186, EC 3.1.3.25). Catalysed by myo-inositol-1(or 4)-monophosphatase: 116672167, impa1.
D-myo-Inositol 1,4,5-trisphosphate <=> 1D-myo-Inositol 1,3,4,5-tetrakisphosphate. 1D-myo-Inositol 1,3,4,5-tetrakisphosphate + H2O <=> D-myo-Inositol 1,4,5-trisphosphate + Orthophosphate (R03434, EC 3.1.3.62). Catalysed by multiple inositol-polyphosphate phosphatase / 2,3-bisphosphoglycerate 3-phosphatase: minpp1a, 116705334.
1D-myo-Inositol 1,3,4,5-tetrakisphosphate <=> 1D-myo-Inositol 1,3,4-trisphosphate. ATP + 1D-myo-Inositol 1,3,4-trisphosphate <=> ADP + 1D-myo-Inositol 1,3,4,5-tetrakisphosphate (R03428, EC 2.7.1.159). Catalysed by inositol-1,3,4-trisphosphate 5/6-kinase / inositol-tetrakisphosphate 1-kinase: itpk1b, 116681334.
D-myo-Inositol 1,4,5-trisphosphate <=> 1D-myo-Inositol 1,4,5,6-tetrakisphosphate. ATP + D-myo-Inositol 1,4,5-trisphosphate <=> ADP + 1D-myo-Inositol 1,4,5,6-tetrakisphosphate (R05800, EC 2.7.1.151). Catalysed by inositol-polyphosphate multikinase: 116671522, 116704607.
1D-myo-Inositol 1,4,5,6-tetrakisphosphate <=> 1D-myo-Inositol 1,3,4,5,6-pentakisphosphate. ATP + 1D-myo-Inositol 1,4,5,6-tetrakisphosphate <=> ADP + 1D-myo-Inositol 1,3,4,5,6-pentakisphosphate (R05801, EC 2.7.1.151). Catalysed by inositol-polyphosphate multikinase: 116671522, 116704607.
Putrescine <=> 4-Aminobutyraldehyde. Putrescine + Oxygen + H2O <=> 4-Aminobutyraldehyde + Ammonia + Hydrogen peroxide (R01151, EC 1.4.3.22). Catalysed by diamine oxidase: aoc1.
4-Aminobutyraldehyde <=> 4-Aminobutanoate. 4-Aminobutyraldehyde + NADP+ + H2O <=> 4-Aminobutanoate + NADPH + H+ (R01986, EC 1.2.1.3). Catalysed by aldehyde dehydrogenase (NAD+): 116671899, 116685511, 116690601, aldh3a2b, aldh16a1; aldehyde dehydrogenase family 9 member A1: 116696438, aldh9a1b; aldehyde dehydrogenase family 7 member A1: aldh7a1.
4-Aminobutyraldehyde <=> 4-Aminobutanoate. 4-Aminobutyraldehyde + NAD+ + H2O <=> 4-Aminobutanoate + NADH + H+ (R02549, EC 1.2.1.3). Catalysed by aldehyde dehydrogenase (NAD+): 116671899, 116685511, 116690601, aldh3a2b, aldh16a1; aldehyde dehydrogenase family 9 member A1: 116696438, aldh9a1b; aldehyde dehydrogenase family 7 member A1: aldh7a1.
N-Methylputrescine <=> 1-Methylpyrrolinium. N-Methylputrescine + Oxygen + H+ <=> 1-Methylpyrrolinium + Hydrogen peroxide + Ammonia (R04027, EC 1.4.3.21). Catalysed by primary-amine oxidase: 116675329, 116703269.
Putrescine <=> N-Acetylputrescine. Acetyl-CoA + Putrescine <=> CoA + N-Acetylputrescine (R01154, EC 2.3.1.57). Catalysed by diamine N-acetyltransferase: 116672632, sat2b (116700649), sat1 (116700812), sat2a.1 (116706968).
Spermidine <=> Spermine. S-Adenosylmethioninamine + Spermidine <=> 5'-Methylthioadenosine + Spermine (R02869, EC 2.5.1.22). Catalysed by spermine synthase: sms (116700396).
5-Hydroxy-L-tryptophan <=> 5-Hydroxy-N-formylkynurenine. 5-Hydroxy-L-tryptophan + Oxygen <=> 5-Hydroxy-N-formylkynurenine (R02702, EC 1.13.11.52). Catalysed by indoleamine 2,3-dioxygenase: ido1, 116705329.
5-Hydroxy-N-formylkynurenine <=> 5-Hydroxykynurenine. 5-Hydroxy-N-formylkynurenine + H2O <=> 5-Hydroxykynurenine + Formate (R04911, EC 3.5.1.9). Catalysed by arylformamidase: afmid.
L-Noradrenaline <=> 3,4-Dihydroxymandelaldehyde. L-Noradrenaline + H2O + Oxygen <=> 3,4-Dihydroxymandelaldehyde + Ammonia + Hydrogen peroxide (R02532, EC 1.4.3.4). Catalysed by monoamine oxidase: maoa, si:ch211-127i16.2.
3,4-Dihydroxymandelaldehyde <=> L-Adrenaline. L-Adrenaline + H2O + Oxygen <=> 3,4-Dihydroxymandelaldehyde + Methylamine + Hydrogen peroxide (R02919, EC 1.4.3.4). Catalysed by monoamine oxidase: maoa, si:ch211-127i16.2.
L-Adrenaline <=> L-Metanephrine. S-Adenosyl-L-methionine + L-Adrenaline <=> S-Adenosyl-L-homocysteine + L-Metanephrine (R02920, EC 2.1.1.6). Catalysed by catechol O-methyltransferase: tomt, comtb, 116696405.
L-Metanephrine <=> 3-Methoxy-4-hydroxyphenylglycolaldehyde. L-Metanephrine + H2O + Oxygen <=> 3-Methoxy-4-hydroxyphenylglycolaldehyde + Hydrogen peroxide + Methylamine (R04894, EC 1.4.3.4). Catalysed by monoamine oxidase: maoa, si:ch211-127i16.2.
3-Methoxy-4-hydroxyphenylglycolaldehyde <=> 3-Methoxy-4-hydroxymandelate. 3-Methoxy-4-hydroxyphenylglycolaldehyde + NAD+ + H2O <=> 3-Methoxy-4-hydroxymandelate + NADH + H+ (R04891, EC 1.2.1.5). Catalysed by aldehyde dehydrogenase (NAD(P)+): aldh3b4, aldh3b1.
3-Methoxy-4-hydroxyphenylglycolaldehyde <=> 3-Methoxy-4-hydroxymandelate. 3-Methoxy-4-hydroxyphenylglycolaldehyde + NADP+ + H2O <=> 3-Methoxy-4-hydroxymandelate + NADPH + H+ (R04892, EC 1.2.1.5). Catalysed by aldehyde dehydrogenase (NAD(P)+): aldh3b4, aldh3b1.
3,4-Dihydroxymandelaldehyde <=> 3,4-Dihydroxyphenylethyleneglycol. 3,4-Dihydroxyphenylethyleneglycol + NAD+ <=> 3,4-Dihydroxymandelaldehyde + NADH + H+ (R04880, EC 1.1.1.1). Catalysed by S-(hydroxymethyl)glutathione dehydrogenase / alcohol dehydrogenase: 116669932, 116669933, 116696518, 116696519.
3,4-Dihydroxyphenylethyleneglycol <=> 3-Methoxy-4-hydroxyphenylethyleneglycol. S-Adenosyl-L-methionine + 3,4-Dihydroxyphenylethyleneglycol <=> S-Adenosyl-L-homocysteine + 3-Methoxy-4-hydroxyphenylethyleneglycol (R04881, EC 2.1.1.6). Catalysed by catechol O-methyltransferase: tomt, comtb, 116696405.
3,4-Dihydroxymandelaldehyde <=> 3,4-Dihydroxymandelate. 3,4-Dihydroxymandelaldehyde + NAD+ + H2O <=> 3,4-Dihydroxymandelate + NADH + H+ (R04882, EC 1.2.1.5). Catalysed by aldehyde dehydrogenase (NAD(P)+): aldh3b4, aldh3b1.
3,4-Dihydroxymandelate <=> 3-Methoxy-4-hydroxymandelate. S-Adenosyl-L-methionine + 3,4-Dihydroxymandelate <=> S-Adenosyl-L-homocysteine + 3-Methoxy-4-hydroxymandelate (R04887, EC 2.1.1.6). Catalysed by catechol O-methyltransferase: tomt, comtb, 116696405.
3,4-Dihydroxymandelaldehyde <=> 3,4-Dihydroxymandelate. 3,4-Dihydroxymandelaldehyde + NADP+ + H2O <=> 3,4-Dihydroxymandelate + NADPH + H+ (R04883, EC 1.2.1.5). Catalysed by aldehyde dehydrogenase (NAD(P)+): aldh3b4, aldh3b1.
L-Noradrenaline <=> L-Normetanephrine. S-Adenosyl-L-methionine + L-Noradrenaline <=> S-Adenosyl-L-homocysteine + L-Normetanephrine (R02534, EC 2.1.1.6). Catalysed by catechol O-methyltransferase: tomt, comtb, 116696405.
L-Normetanephrine <=> 3-Methoxy-4-hydroxyphenylglycolaldehyde. L-Normetanephrine + H2O + Oxygen <=> 3-Methoxy-4-hydroxyphenylglycolaldehyde + Ammonia + Hydrogen peroxide (R04893, EC 1.4.3.4). Catalysed by monoamine oxidase: maoa, si:ch211-127i16.2.
3'-Phosphoadenylyl sulfate <=> Adenylyl sulfate. 3'-Phosphoadenylyl sulfate + H2O <=> Adenylyl sulfate + Orthophosphate (R00508, EC 3.1.3.7). Catalysed by 3'(2'), 5'-bisphosphate nucleotidase: bpnt1 (116706433); Golgi-resident PAP phosphatase: bpnt2 (116699336), bpnt2 (116700278).
D-Galactose <=> Galactitol. D-Galactose + NADH + H+ <=> Galactitol + NAD+ (R01093, EC 1.1.1.21). Catalysed by aldehyde reductase: akr1b1.2.
D-Galactose <=> Galactitol. D-Galactose + NADPH + H+ <=> Galactitol + NADP+ (R01095, EC 1.1.1.21). Catalysed by aldehyde reductase: akr1b1.2.
UDP-alpha-D-galactose <=> Lactose. UDP-alpha-D-galactose + D-Glucose <=> UDP + Lactose (R00503, EC 2.4.1.22). Catalysed by beta-1,4-galactosyltransferase 1: b4galt1l; beta-1,4-galactosyltransferase 2: b4galt2.
Lactose <=> alpha-D-Glucose + D-Galactose. Lactose + H2O <=> alpha-D-Glucose + D-Galactose (R01678, EC 3.2.1.108, 3.2.1.23). Catalysed by lactase-phlorizin hydrolase: lct (116687473); beta-galactosidase: glb1.
Raffinose <=> Sucrose. Raffinose + H2O <=> D-Galactose + Sucrose (R01103, EC 3.2.1.22). Catalysed by alpha-galactosidase: gla (116696733).
Melibiose <=> D-Glucose. Melibiose + H2O <=> D-Galactose + D-Glucose (R01101, EC 3.2.1.22). Catalysed by alpha-galactosidase: gla.
D-Gal alpha 1->6D-Gal alpha 1->6D-Glucose <=> D-Galactose. D-Gal alpha 1->6D-Gal alpha 1->6D-Glucose + H2O <=> D-Galactose + Melibiose (R05549, EC 3.2.1.22). Catalysed by alpha-galactosidase: gla.
Raffinose <=> Stachyose. Stachyose + H2O <=> Raffinose + D-Galactose (R03634, EC 3.2.1.22). Catalysed by alpha-galactosidase: gla.
1-Alkyl-2-acylglycerol <=> 1-Alkyl-2-acylglycerophosphoethanolamine. CDP-ethanolamine + 1-Alkyl-2-acylglycerol <=> CMP + 1-Alkyl-2-acylglycerophosphoethanolamine (R06364, EC 2.7.8.1). Catalysed by ethanolaminephosphotransferase: selenoi; choline/ethanolamine phosphotransferase: 116677572, cept1b.
sn-Glycerol 3-phosphate <=> Glycerone phosphate. sn-Glycerol 3-phosphate + NAD+ <=> Glycerone phosphate + NADH + H+ (R00842, EC 1.1.1.8). Catalysed by glycerol-3-phosphate dehydrogenase (NAD+): gpd1c (116673902), gpd1 (116688269), gpd1l (116690533), 116692825.
sn-Glycerol 3-phosphate <=> Glycerol. ATP + Glycerol <=> ADP + sn-Glycerol 3-phosphate (R00847, EC 2.7.1.30). Catalysed by glycerol kinase: gk (116674125), 116697840.
sn-Glycerol 3-phosphate <=> Glycerone phosphate. sn-Glycerol 3-phosphate + FAD <=> Glycerone phosphate + FADH2 (R00848, EC 1.1.5.3). Catalysed by glycerol-3-phosphate dehydrogenase: gpd2 (116673801).
Acylglycerone phosphate <=> O-Alkylglycerone phosphate. Acylglycerone phosphate + Long-chain alcohol <=> O-Alkylglycerone phosphate + Long-chain acid anion (R04311, EC 2.5.1.26). Catalysed by alkyldihydroxyacetonephosphate synthase: agps (116698214).
1-Alkyl-2-acetyl-sn-glycerol <=> 2-Acetyl-1-alkyl-sn-glycero-3-phosphocholine. CDP-choline + 1-Alkyl-2-acetyl-sn-glycerol <=> CMP + 2-Acetyl-1-alkyl-sn-glycero-3-phosphocholine (R04321, EC 2.7.8.2). Catalysed by diacylglycerol cholinephosphotransferase: chpt1; choline/ethanolamine phosphotransferase: 116677572, cept1b.
2-Acetyl-1-alkyl-sn-glycero-3-phosphocholine <=> 1-Organyl-2-lyso-sn-glycero-3-phosphocholine. Acetyl-CoA + 1-Organyl-2-lyso-sn-glycero-3-phosphocholine <=> CoA + 2-Acetyl-1-alkyl-sn-glycero-3-phosphocholine (R03437, EC 2.3.1.67). Catalysed by lysophosphatidylcholine acyltransferase / lyso-PAF acetyltransferase: lpcat2 (116690113), 116690849, lpcat1 (116701625); lysophospholipid acyltransferase: lpcat4 (116706932).
1-Organyl-2-lyso-sn-glycero-3-phosphocholine <=> 1-Radyl-2-acyl-sn-glycero-3-phosphocholine. Acyl-CoA + 1-Organyl-2-lyso-sn-glycero-3-phosphocholine <=> CoA + 1-Radyl-2-acyl-sn-glycero-3-phosphocholine (R03438, EC 2.3.1.23). Catalysed by lysophosphatidylcholine acyltransferase / lyso-PAF acetyltransferase: lpcat2, 116690849, lpcat1.
1-Organyl-2-lyso-sn-glycero-3-phosphocholine <=> 1-Radyl-2-acyl-sn-glycero-3-phosphocholine. 1-Radyl-2-acyl-sn-glycero-3-phosphocholine + H2O <=> 1-Organyl-2-lyso-sn-glycero-3-phosphocholine + Carboxylate (R07387, EC 3.1.1.4). Catalysed by secretory phospholipase A2: proca1, 116676315, 116689390, 116690410, pla2g12a, pla2g10, pla2g3, 116704104, 116704703, 116705112, pla2g12b; phospholipase B1, membrane-associated: 116669648, 116679816, si:dkey-177p2.18, 116706685; cytosolic phospholipase A2: pla2g4ab, pla2g4c, pla2g4f.1; calcium-independent phospholipase A2: pla2g6; HRAS-like suppressor 3: plaat1l, 116686943, 116686944, 116696091, 116696137, 116696965.
2-Acetyl-1-alkyl-sn-glycero-3-phosphocholine <=> 1-Organyl-2-lyso-sn-glycero-3-phosphocholine. 2-Acetyl-1-alkyl-sn-glycero-3-phosphocholine + H2O <=> 1-Organyl-2-lyso-sn-glycero-3-phosphocholine + Acetate (R04452, EC 3.1.1.47). Catalysed by platelet-activating factor acetylhydrolase: pla2g7 (116706175); platelet-activating factor acetylhydrolase IB subunit alpha: 116687142, 116700121; platelet-activating factor acetylhydrolase IB subunit beta/gamma: pafah1b3 (116691307), pafah1b2 (116700720).
1,2-Diacyl-sn-glycerol <=> Phosphatidate. ATP + 1,2-Diacyl-sn-glycerol <=> ADP + Phosphatidate (R02240, EC 2.7.1.107). Catalysed by diacylglycerol kinase (ATP): dgki (116673339), dgkza (116673674), 116678966, 116679869, dgkab (116688501), dgkh (116688994), dgkg (116689865), dgkb (116690924), dgkaa (116692058), dgke (116694522), si:dkey-172j4.3 (116707143).
N-Acetyl-D-glucosamine 6-phosphate <=> D-Glucosamine 6-phosphate. N-Acetyl-D-glucosamine 6-phosphate + H2O <=> D-Glucosamine 6-phosphate + Acetate (R02059, EC 3.5.1.25). Catalysed by N-acetylglucosamine-6-phosphate deacetylase: amdhd2 (116703271).
cis-4-Hydroxy-D-proline <=> 1-Pyrroline-4-hydroxy-2-carboxylate. cis-4-Hydroxy-D-proline + Oxygen <=> 1-Pyrroline-4-hydroxy-2-carboxylate + Hydrogen peroxide (R04221, EC 1.4.3.3). Catalysed by D-amino-acid oxidase: dao.
3-(Methylthio)propanoate <=> 1,2-Dihydroxy-5-(methylthio)pent-1-en-3-one. 1,2-Dihydroxy-5-(methylthio)pent-1-en-3-one + Oxygen <=> 3-(Methylthio)propanoate + Formate + CO (R07363, EC 1.13.11.53). Catalysed by 1,2-dihydroxy-3-keto-5-methylthiopentene dioxygenase: adi1.
Ethylene oxide <=> Ethylene glycol. Ethylene oxide + H2O <=> Ethylene glycol (R05842, EC 3.3.2.10). Catalysed by soluble epoxide hydrolase / lipid-phosphate phosphatase: ephx2 (116674192).
Phytic acid <=> 1-Diphosinositol pentakisphosphate. ATP + Phytic acid <=> ADP + 1-Diphosinositol pentakisphosphate (R05799, EC 2.7.4.24). Catalysed by inositol-hexakisphosphate/diphosphoinositol-pentakisphosphate 1-kinase: ppip5k1a (116686934), ppip5k1b (116694146).
1-Diphosinositol pentakisphosphate <=> 1D-myo-Inositol 1,5-bis(diphosphate) 2,3,4,6-tetrakisphosphate. ATP + 1-Diphosinositol pentakisphosphate <=> ADP + 1D-myo-Inositol 1,5-bis(diphosphate) 2,3,4,6-tetrakisphosphate (R10548, EC 2.7.4.21). Catalysed by inositol-hexakisphosphate 5-kinase: ip6k1 (116687540), ip6k2b (116688383), 116688630.
Phytic acid <=> 5-PP-InsP5. ATP + Phytic acid <=> ADP + 5-PP-InsP5 (R09087, EC 2.7.4.21). Catalysed by inositol-hexakisphosphate 5-kinase: ip6k1, ip6k2b, 116688630.
5-PP-InsP5 <=> 1D-myo-Inositol 1,5-bis(diphosphate) 2,3,4,6-tetrakisphosphate. ATP + 5-PP-InsP5 <=> ADP + 1D-myo-Inositol 1,5-bis(diphosphate) 2,3,4,6-tetrakisphosphate (R08964, EC 2.7.4.24). Catalysed by inositol-hexakisphosphate/diphosphoinositol-pentakisphosphate 1-kinase: ppip5k1a, ppip5k1b.

The pathway described above: Metabolic pathways - Etheostoma spectabile (orangethroat darter)
KEGG pathway esp01100
